M_tuberculosis_iNJ661m (ankueken/network_reduction_by_balanced_complexes): Fatty Acid Metabolism
Organism: Mycobacterium tuberculosis H37Rv
53 reactions and 22 genes.
The model file names no subsystems; reactions are grouped by the subsystem or pathway that their identifiers have in BiGG, VMH, KEGG or MetaCyc, so a group may be only a fragment of its pathway.

- H + Nicotinamide-adenine-dinucleotide-phosphate-reduced + O2 + Palmitoyl-CoA-n-C160CoA -> 2 H2O + Hexadecenoyl-CoA-n-C161CoA + Nicotinamide-adenine-dinucleotide-phosphate in the cytoplasm. Palmitoyl CoA desaturase n C160CoA  n C161CoA (EC 1.14.19.1), encoded by desA3 [Rv3229c].
- H + Nicotinamide-adenine-dinucleotide-phosphate-reduced + O2 + Stearoyl-CoA-n-C180CoA -> 2 H2O + Nicotinamide-adenine-dinucleotide-phosphate + Octadecenoyl-CoA-n-C181CoA in the cytoplasm. stearoyl CoA desaturase n C180CoA  n C181CoA (EC 1.14.19.1), encoded by desA2 [Rv1094] or desA1 [Rv0824c].
- GDP-D-mannose + phosphatidyl-1D-myo-inositol-C160-C190 -> phosphatidylinositol-mannoside-tuberculosis + GDP + H in the cytoplasm. Glycolipid 1 6 alpha D mannosyltransferase, encoded by pimA [Rv2610c].
- phosphatidylinositol-mannoside-tuberculosis + GDP-D-mannose -> phosphatidylinositol-mannoside-di-mannose-tuberculosis + GDP + H in the cytoplasm. Glycolipid 16 alpha D mannosyltransferase, no gene assigned.
- phosphatidylinositol-mannoside-di-mannose-tuberculosis + GDP-D-mannose -> phosphatidylinositol-mannoside-tri-mannose-tuberculosis + GDP + H in the cytoplasm. Glycolipid 16 alpha D mannosyltransferase, no gene assigned.
- phosphatidylinositol-mannoside-tri-mannose-tuberculosis + GDP-D-mannose -> phosphatidylinositol-mannoside-tetra-mannose-tuberculosis + GDP + H in the cytoplasm. Glycolipid 16 alpha D mannosyltransferase, no gene assigned.
- phosphatidylinositol-mannoside-tetra-mannose-tuberculosis + GDP-D-mannose -> phosphatidylinositol-mannoside-penta-mannose-tuberculosis + GDP + H in the cytoplasm. Glycolipid 16 alpha D mannosyltransferase, no gene assigned.
- phosphatidylinositol-mannoside-penta-mannose-tuberculosis + GDP-D-mannose -> phosphatidylinositol-mannoside-hexa-mannose-tuberculosis + GDP + H in the cytoplasm. Glycolipid 16 alpha D mannosyltransferase, no gene assigned.
- phosphatidylinositol-mannoside-di-mannose-tuberculosis + Palmitoyl-CoA-n-C160CoA -> acyl-phosphatidylinositol-mannoside-di-mannose-tuberculosis + Coenzyme-A in the cytoplasm. mannosyl acyl transferase, encoded by Rv2611c.
- acyl-phosphatidylinositol-mannoside-di-mannose-tuberculosis + E-E-E-E-E-E-E-Z-Z-decaprenyl-mannose-phosphate -> acyl-phosphatidylinositol-mannoside-tri-mannose-tuberculosis + E-E-E-E-E-E-E-Z-Z-decaprenyl-phosphate + H in the cytoplasm. Glycolipid 16 alpha D mannosyltransferase, no gene assigned.
- acyl-phosphatidylinositol-mannoside-tri-mannose-tuberculosis + E-E-E-E-E-E-E-Z-Z-decaprenyl-mannose-phosphate -> acyl-phosphatidylinositol-mannoside-tetra-mannose-tuberculosis + E-E-E-E-E-E-E-Z-Z-decaprenyl-phosphate + H in the cytoplasm. Glycolipid 16 alpha D mannosyltransferase, no gene assigned.
- acyl-phosphatidylinositol-mannoside-di-mannose-tuberculosis + Palmitoyl-CoA-n-C160CoA -> di-acyl-phosphatidylinositol-mannoside-di-mannose-tuberculosis + Coenzyme-A in the cytoplasm. mannosyl acyl transferase, no gene assigned.
- Coenzyme-A + H + hexacosanoate-n-C260 -> H2O + Hexacosanoyl-CoA-n-C260CoA in the cytoplasm. Hexanoic Acid CoA Ligase, encoded by accD5 [Rv3280].
- CO2 + Hexacosanoyl-CoA-n-C260CoA -> carboxy-hexacosanoyl-CoA + H2O in the cytoplasm. Acyl CoA Carboxylase, encoded by accD5 [Rv3280].
- ATP + 7 Coenzyme-A + 6 Flavin-adenine-dinucleotide-oxidized + 6 H2O + 6 Nicotinamide-adenine-dinucleotide + tetradecanoate-n-C140 -> 7 Acetyl-CoA + AMP + 6 Flavin-adenine-dinucleotide-reduced + 6 H + 6 Nicotinamide-adenine-dinucleotide-reduced + Diphosphate in the cytoplasm. Fatty acid oxidation tetradecanoate, encoded by (fadB2 [Rv0468] or fadB3 [Rv1715]) and Rv0859 and fadB [Rv0860] and fadA4 [Rv1323].
- Acetyl-CoA + 8 H + 3 Malonyl-CoA + 6 Nicotinamide-adenine-dinucleotide-phosphate-reduced -> 3 CO2 + 4 Coenzyme-A + 2 H2O + 6 Nicotinamide-adenine-dinucleotide-phosphate + octanoate-n-C80 in the cytoplasm. fatty acid synthase n C80  lumped reaction (EC 2.3.1.85), encoded by fabG2 [Rv1350] and fas [Rv2524c] and inhA [Rv1484] and pks15 [Rv2947c].
- ATP + 9 Coenzyme-A + 7 Flavin-adenine-dinucleotide-oxidized + 8 H2O + 8 Nicotinamide-adenine-dinucleotide + octadecenoate-n-C181 -> 9 Acetyl-CoA + AMP + 7 Flavin-adenine-dinucleotide-reduced + 8 H + 8 Nicotinamide-adenine-dinucleotide-reduced + Diphosphate in the cytoplasm. Fatty acid oxidation octadecenoate, encoded by (fadB2 [Rv0468] or fadB3 [Rv1715]) and Rv0859 and fadB [Rv0860] and fadA4 [Rv1323].
- ATP + 8 Coenzyme-A + 6 Flavin-adenine-dinucleotide-oxidized + 7 H2O + Hexadecenoate-n-C161 + 7 Nicotinamide-adenine-dinucleotide -> 8 Acetyl-CoA + AMP + 6 Flavin-adenine-dinucleotide-reduced + 7 H + 7 Nicotinamide-adenine-dinucleotide-reduced + Diphosphate in the cytoplasm. Fatty acid oxidation n C161, encoded by (fadB2 [Rv0468] or fadB3 [Rv1715]) and Rv0859 and fadB [Rv0860] and fadA4 [Rv1323].
- ATP + 8 Coenzyme-A + 7 Flavin-adenine-dinucleotide-oxidized + 7 H2O + Hexadecanoate-n-C160 + 7 Nicotinamide-adenine-dinucleotide -> 8 Acetyl-CoA + AMP + 7 Flavin-adenine-dinucleotide-reduced + 7 H + 7 Nicotinamide-adenine-dinucleotide-reduced + Diphosphate in the cytoplasm. Fatty acid oxidation n C160, encoded by (fadB2 [Rv0468] or fadB3 [Rv1715]) and Rv0859 and fadB [Rv0860] and fadA4 [Rv1323].
- ATP + 9 Coenzyme-A + 8 Flavin-adenine-dinucleotide-oxidized + 8 H2O + 8 Nicotinamide-adenine-dinucleotide + octadecanoate-n-C180 -> 9 Acetyl-CoA + AMP + 8 Flavin-adenine-dinucleotide-reduced + 8 H + 8 Nicotinamide-adenine-dinucleotide-reduced + Diphosphate in the cytoplasm. Fatty acid oxidation octadecanoate, encoded by (fadB2 [Rv0468] or fadB3 [Rv1715]) and Rv0859 and fadB [Rv0860] and fadA4 [Rv1323].
- Coenzyme-A + phenol-palmitic-acid-ACP -> acyl-carrier-protein + phenol-palmitic-coenzyme-A in the cytoplasm. transacylase, no gene assigned.
- acyl-carrier-protein + ATP + 10-methylstearic-acid -> AMP + 10methyl-stearyoyl-ACP + Diphosphate in the cytoplasm. acyl acyl carrier protein synthetase  tuberculostearic acid, encoded by Rv3815c.
- acyl-carrier-protein + phenol-palmitic-coenzyme-A -> Coenzyme-A + phenol-palmitic-acid-ACP in the cytoplasm. transacylase, no gene assigned.
- 3 H + Malonyl-CoA + 2 Nicotinamide-adenine-dinucleotide-phosphate-reduced + octanoate-n-C80 -> CO2 + Coenzyme-A + Decanoate-n-C100 + H2O + 2 Nicotinamide-adenine-dinucleotide-phosphate in the cytoplasm. fatty acid synthase n C100 (EC 2.3.1.85), encoded by fabG2 [Rv1350] and fas [Rv2524c] and inhA [Rv1484] and pks15 [Rv2947c].
- Decanoate-n-C100 + 3 H + Malonyl-CoA + 2 Nicotinamide-adenine-dinucleotide-phosphate-reduced -> CO2 + Coenzyme-A + Dodecanoate-n-C120 + H2O + 2 Nicotinamide-adenine-dinucleotide-phosphate in the cytoplasm. fatty acid synthase n C120 (EC 2.3.1.85), encoded by fabG2 [Rv1350] and fas [Rv2524c] and inhA [Rv1484] and pks15 [Rv2947c].
- Dodecanoate-n-C120 + 3 H + Malonyl-CoA + 2 Nicotinamide-adenine-dinucleotide-phosphate-reduced -> CO2 + Coenzyme-A + H2O + 2 Nicotinamide-adenine-dinucleotide-phosphate + tetradecanoate-n-C140 in the cytoplasm. fatty acid synthase n C140 (EC 2.3.1.85), encoded by fabH [Rv0533c] or (fabG2 [Rv1350] and fas [Rv2524c] and inhA [Rv1484] and pks15 [Rv2947c]).
- 3 H + Malonyl-CoA + 2 Nicotinamide-adenine-dinucleotide-phosphate-reduced + tetradecanoate-n-C140 -> CO2 + Coenzyme-A + H2O + Hexadecanoate-n-C160 + 2 Nicotinamide-adenine-dinucleotide-phosphate in the cytoplasm. fatty acid synthase n C160 (EC 2.3.1.85), encoded by fabG2 [Rv1350] and fas [Rv2524c] and inhA [Rv1484] and pks15 [Rv2947c].
- 3 H + Hexadecanoate-n-C160 + Malonyl-CoA + 2 Nicotinamide-adenine-dinucleotide-phosphate-reduced -> CO2 + Coenzyme-A + H2O + 2 Nicotinamide-adenine-dinucleotide-phosphate + octadecanoate-n-C180 in the cytoplasm. fatty acid synthase n C180 (EC 2.3.1.85), encoded by fabG2 [Rv1350] and fas [Rv2524c] and inhA [Rv1484] and pks15 [Rv2947c].
- 3 H + Malonyl-CoA + 2 Nicotinamide-adenine-dinucleotide-phosphate-reduced + octadecanoate-n-C180 -> Arachidic-acid + CO2 + Coenzyme-A + H2O + 2 Nicotinamide-adenine-dinucleotide-phosphate in the cytoplasm. fatty acid synthase n C200, encoded by fabG2 [Rv1350] and fas [Rv2524c] and inhA [Rv1484] and pks15 [Rv2947c].
- 9 H + 3 Malonyl-CoA + 6 Nicotinamide-adenine-dinucleotide-phosphate-reduced + octadecanoate-n-C180 -> 3 CO2 + 3 Coenzyme-A + 3 H2O + 6 Nicotinamide-adenine-dinucleotide-phosphate + tetracosanoate-n-C240 in the cytoplasm. fatty acid synthase n C240  lumped reaction, encoded by fabG2 [Rv1350] and fas [Rv2524c] and inhA [Rv1484] and pks15 [Rv2947c].
- 3 H + Malonyl-CoA + 2 Nicotinamide-adenine-dinucleotide-phosphate-reduced + tetracosanoate-n-C240 -> CO2 + Coenzyme-A + H2O + hexacosanoate-n-C260 + 2 Nicotinamide-adenine-dinucleotide-phosphate in the cytoplasm. fatty acid synthase n C260, encoded by fabG2 [Rv1350] and fas [Rv2524c] and inhA [Rv1484] and pks15 [Rv2947c].
- 3 H + S-Methylmalonyl-CoA + 2 Nicotinamide-adenine-dinucleotide-phosphate-reduced + octadecanoate-n-C180 -> CO2 + Coenzyme-A + H2O + methyl-arachidic-acid + 2 Nicotinamide-adenine-dinucleotide-phosphate in the cytoplasm. fatty acid synthase  methyl arachidic acid, encoded by pks17 [Rv1663] and pks8 [Rv1662].
- 3 H + methyl-arachidic-acid + S-Methylmalonyl-CoA + 2 Nicotinamide-adenine-dinucleotide-phosphate-reduced -> CO2 + Coenzyme-A + di-methyl-behenic-acid + H2O + 2 Nicotinamide-adenine-dinucleotide-phosphate in the cytoplasm. fatty acid synthase  di methyl behenic acid, encoded by mas [Rv2940c].
- di-methyl-behenic-acid + 3 H + S-Methylmalonyl-CoA + 2 Nicotinamide-adenine-dinucleotide-phosphate-reduced -> CO2 + Coenzyme-A + H2O + 2 Nicotinamide-adenine-dinucleotide-phosphate + tri-methyl-lignoceric-acid in the cytoplasm. fatty acid synthase  tri methyl lignoceric acid, encoded by mas [Rv2940c].
- 5 H + octadecanoate-n-C180 + 4 tri-methyl-lignoceric-acid + Trehalose -> 5 H2O + penta-acyl-trehalose in the cytoplasm. penta acyl trehalose synthesis, no gene assigned.
- 4 H + Hexadecanoate-n-C160 + Malonyl-CoA + 3 Nicotinamide-adenine-dinucleotide-phosphate-reduced + O2 -> CO2 + Coenzyme-A + 3 H2O + 3 Nicotinamide-adenine-dinucleotide-phosphate + octadecenoate-n-C181 in the cytoplasm. fatty acid synthase n C181, encoded by fabG2 [Rv1350] and fas [Rv2524c] and inhA [Rv1484] and pks15 [Rv2947c].
- 4 H + Malonyl-CoA + 3 Nicotinamide-adenine-dinucleotide-phosphate-reduced + O2 + tetradecanoate-n-C140 -> CO2 + Coenzyme-A + 3 H2O + Hexadecenoate-n-C161 + 3 Nicotinamide-adenine-dinucleotide-phosphate in the cytoplasm. fatty acid synthase n C161, encoded by fabG2 [Rv1350] and fas [Rv2524c] and inhA [Rv1484] and pks15 [Rv2947c].
- 15 H + 4 Malonyl-CoA + S-Methylmalonyl-CoA + 10 Nicotinamide-adenine-dinucleotide-phosphate-reduced + octanoate-n-C80 -> 5 CO2 + 5 Coenzyme-A + 5 H2O + 10-methylstearic-acid + 10 Nicotinamide-adenine-dinucleotide-phosphate in the cytoplasm. fatty acid synthase  tuberculostearic acid, encoded by pks17 [Rv1663] and pks8 [Rv1662].
- phosphatidylinositol-mannoside-tuberculosis + Palmitoyl-CoA-n-C160CoA -> acyl-phosphatidylinositol-mannoside-tuberculosis + Coenzyme-A in the cytoplasm. mannosyl acyl transferase, encoded by Rv2611c.
- D-Arabinose + 5 decaprenylphosphoryl-beta-D-arabinofuranose -> 5 E-E-E-E-E-E-E-Z-Z-decaprenyl-phosphate + hexa-arabinofuranoside in the cytoplasm. hexa arabinofuranoside synthesis, no gene assigned.
- H + Malonyl-CoA -> Acetyl-CoA + CO2 in the cytoplasm. Malonyl CoA Decarboxylase cytoplasmic (EC 4.1.1.9), encoded by mbtK [Rv1347c].
- H2O + phosphatidyl-1D-myo-inositol -> 1-2-Diacyl-sn-glycerol-dihexadecanoyl-n-C160 + H + 1D-myo-Inositol-1-phosphate in the cytoplasm. phospholipase C, encoded by Rv1755c.
- H2O + phosphatidylethanolamine-dihexadecanoyl-n-C160 -> 2-Acyl-sn-glycero-3-phosphoethanolamine-n-C160 + H + Hexadecanoate-n-C160 in the cytoplasm. Phospholipase A1 phosphatidylethanolamine n C160 (EC 3.1.1.32), no gene assigned.
- H2O + phosphatidylethanolamine-dioctadecanoyl-n-C180 -> 2-Acyl-sn-glycero-3-phosphoethanolamine-n-C180 + H + octadecanoate-n-C180 in the cytoplasm. Phospholipase A1 phosphatidylethanolamine n C180 (EC 3.1.1.32), no gene assigned.
- D-Arabinose + 3 decaprenylphosphoryl-beta-D-arabinofuranose -> 3 E-E-E-E-E-E-E-Z-Z-decaprenyl-phosphate + tetra-arabinofuranoside in the cytoplasm. tetra arabinofuranoside synthesis, no gene assigned.
- 2 H + methoxy-mycolate-2-cyclopropanated-rings + mycolate-2-cyclopropanated-rings + Trehalose -> 2 H2O + trehalose-dimycolate-alpha-mycolate-methoxymycolate in the cytoplasm. trehalose dimycolate synthesis, no gene assigned.
- trehalose-dimycolate-alpha-mycolate-methoxymycolate + trehalose-dimycolate-alpha-mycolate-methoxymycolate + Trehalose -> 2 H2O + tetramycolyl-hexaarabinoside-tdm1-tdm2-tre-Mtb in the cytoplasm. trehalose dimycolate synthesis, no gene assigned.
- trehalose-dimycolate-alpha-mycolate-methoxymycolate + trehalose-dimycolate-alpha-mycolate-ketomycolate + Trehalose -> 2 H2O + tetramycolyl-hexaarabinoside-tdm1-tdm3-tre-Mtb in the cytoplasm. trehalose dimycolate synthesis, no gene assigned.
- trehalose-dimycolate-alpha-mycolate-methoxymycolate + trehalose-dimycolate-alpha-mycolate-methoxymycolate + Trehalose -> 2 H2O + tetramycolyl-hexaarabinoside-tdm1-tdm4-tre-Mtb in the cytoplasm. trehalose dimycolate synthesis, no gene assigned.
- 2 H + methoxy-mycolate-1-cyclopropanated-ring + mycolate-2-cyclopropanated-rings + Trehalose -> 2 H2O + trehalose-dimycolate-alpha-mycolate-methoxymycolate in the cytoplasm. trehalose dimycolate synthesis, no gene assigned.
- trehalose-dimycolate-alpha-mycolate-methoxymycolate + trehalose-dimycolate-alpha-mycolate-ketomycolate + Trehalose -> 2 H2O + tetramycolyl-hexaarabinoside-tdm2-tdm3-tre-Mtb in the cytoplasm. trehalose dimycolate synthesis, no gene assigned.
- 2 H + keto-mycolate-1-cyclopropanated-rings + mycolate-2-cyclopropanated-rings + Trehalose -> 2 H2O + trehalose-dimycolate-alpha-mycolate-ketomycolate in the cytoplasm. trehalose dimycolate synthesis, no gene assigned.
- 2 H + keto-mycolate-2-cyclopropanated-rings + mycolate-2-cyclopropanated-rings + Trehalose -> 2 H2O + trehalose-dimycolate-alpha-mycolate-methoxymycolate in the cytoplasm. trehalose dimycolate synthesis, no gene assigned.

Genes: Rv3815c, accD5, desA3, desA2, desA1, fadB2, fadB3, Rv0859, fadB, fadA4, fabG2, fas, inhA, pks15, fabH, pks17, pks8, mas, pimA, Rv2611c, mbtK, Rv1755c